HOT1A3_2OrMore_gapfill_model_SEED_model (wosnat/HOT1A3-model), a genome-scale metabolic model of an organism or community that the file does not name: subsystems with one or two reactions
The model file names no subsystems; reactions are grouped by the subsystem or pathway that their identifiers have in BiGG, VMH, KEGG or MetaCyc, so a group may be only a fragment of its pathway.

- Glycerol-3-phosphate + Ubiquinone-8 => Glycerone-phosphate + Ubiquinol-8 in the cytosol_0. sn glycerol 3 phosphate ubiquinone 8 oxidoreductase (EC 1.1.5.3, 1.1.99.5), encoded by ACZ81_RS01025.
- Glycerol-3-phosphate + 2-Demethylmenaquinone 8 => Glycerone-phosphate + 2-Demethylmenaquinol 8 in the cytosol_0. anaerobic glycerol 3 phosphate dehydrogenase (EC 1.1.5.3, 1.1.99.5), encoded by ACZ81_RS01025.
Subsystem: glycerol-3-phosphate to cytochrome bo oxidase electron transfer

- Glycerol [cytosol_0] <=> Glycerol [extracellular_0]. glycerol transport in/out via diffusion reversible, encoded by ACZ81_RS15830.
Subsystem: glycerol degradation I

- ADP [cytosol_0] + Phosphate [cytosol_0] + 4 H+ [extracellular_0] <=> H2O [cytosol_0] + ATP [cytosol_0] + 3 H+ [cytosol_0]. F1 ATPase (EC 3.6.3.14, 7.1.2.2), encoded by ACZ81_RS05180 or ACZ81_RS19845 or ACZ81_RS19860 or ACZ81_RS19850 or ACZ81_RS19870 or ACZ81_RS19835 or ACZ81_RS19855 or ACZ81_RS19865 or ACZ81_RS19840.
Subsystem: ATP biosynthesis

- NADH + H+ + Ubiquinone-8 => NAD + Ubiquinol-8 in the cytosol_0. dihydronicotinamide adenine dinucleotide coenzyme Q reductase (EC 1.6.5.2, 1.6.5.3, 1.6.5.9), encoded by ACZ81_RS18785 or ACZ81_RS07735 or ACZ81_RS10795.
- Succinate + Ubiquinone-8 => Fumarate + Ubiquinol-8 in the cytosol_0. fumarate reductase complex ie FRD involved in anaerobic respiration repressed in aerobic respiration (EC 1.3.5.1, 1.3.99.1), encoded by ACZ81_RS09790 or ACZ81_RS09785 or ACZ81_RS09780 or ACZ81_RS09775.
Subsystem: aerobic respiration I (cytochrome c)

- NAD + CoA + 2-Oxoglutarate => NADH + CO2 + Succinyl-CoA in the cytosol_0. 2 Oxoglutarate dehydrogenase complex (EC 1.2.1.M9, 1.2.4.2, 1.8.1.4), encoded by ACZ81_RS14645 or ACZ81_RS09800 or ACZ81_RS09795.
Subsystem: superpathway of cytosolic glycolysis (plants), pyruvate dehydrogenase and TCA cycle

- ATP + Sedoheptulose7-phosphate => ADP + H+ + Sedoheptulose 1,7-bisphosphate in the cytosol_0. ATP:Sedoheptulose 7-phosphate 1-phosphotransferase (EC 2.7.1.11), encoded by ACZ81_RS10020.
Subsystem: sedoheptulose bisphosphate bypass

- NADP + D-glucose-6-phosphate => NADPH + H+ + 6-phospho-D-glucono-1-5-lactone in the cytosol_0. D glucose 6 phosphate NADP plus 1 oxidoreductase (EC 1.1.1.363, 1.1.1.49), encoded by ACZ81_RS11755.
Subsystem: pentose phosphate pathway (oxidative branch) I

- NAD + (R)-1,2-Propanediol <=> NADH + H+ + D-Lactaldehyde in the cytosol_0. Propane 1 2 diol NAD plus oxidoreductase (EC 1.1.1.77), encoded by ACZ81_RS07000.
Subsystem: methylglyoxal degradation VI

- H2O + cis-2-Methyl-5-isopropylhexa-2,5-dienoyl-CoA <=> 3-Hydroxy-2,6-dimethyl-5-methylene-heptanoyl-CoA in the cytosol_0. cis-2-Methyl-5-isopropylhexa-2,5-dienoyl-CoA hydro-lyase (EC 4.2.1.17), encoded by ACZ81_RS06160 or ACZ81_RS14040.
- H2O + trans-2-Methyl-5-isopropylhexa-2,5-dienoyl-CoA <=> 3-Hydroxy-2,6-dimethyl-5-methylene-heptanoyl-CoA in the cytosol_0. trans-2-Methyl-5-isopropylhexa-2,5-dienoyl-CoA hydro-lyase (EC 4.2.1.17), encoded by ACZ81_RS06160 or ACZ81_RS14040.
Subsystem: Limonene and pinene degradation

- D-Arabinose5-phosphate <=> D-Ribulose5-phosphate in the cytosol_0. D arabinose 5 phosphate aldose ketose isomerase (EC 5.3.1.13), encoded by ACZ81_RS03755.
Subsystem: superpathway of (Kdo)2-lipid A biosynthesis

- H2O + PPi => 2 Phosphate + H+ in the cytosol_0. diphosphate phosphohydrolase (EC 3.6.1.1), encoded by ACZ81_RS00895 or ACZ81_RS04010.
Subsystem: (aminomethyl)phosphonate degradation

- 7,8-Dihydroneopterin 3'-triphosphate <=> dihydromonapterin-triphosphate in the cytosol_0. dihydroneopterin triphosphate 2'-epimerase (EC 5.-.-.-, 5.1.99.7), encoded by ACZ81_RS06855.
Subsystem: tetrahydromonapterin biosynthesis

- ATP + Selenate => PPi + H+ + Adenylylselenate in the cytosol_0. ATP selenate adenylyltransferase (EC 2.7.7.4), encoded by ACZ81_RS06095 or ACZ81_RS06080.
Subsystem: Selenocompound metabolism

- ATP + CoA + Decanoate => PPi + AMP + H+ + Decanoyl-CoA in the cytosol_0. fatty-acid--CoA ligase (decanoate), peroxisomal (EC 6.2.1.3), encoded by ACZ81_RS12595.
Subsystem: fatty acid salvage

- H2O + 5'-Deoxyadenosine <=> Adenine + 5'-deoxyribose in the cytosol_0. 5'-deoxyadenosine nuclosidase, encoded by ACZ81_RS15365.
Subsystem: 5'-deoxyadenosine degradation II

- ATP + CoA + Butyrate => PPi + AMP + H+ + Butyryl-CoA in the cytosol_0. Butanoate:CoA ligase (AMP-forming) (EC 6.2.1.2, 6.2.1.3), encoded by ACZ81_RS12595.
Subsystem: Butanoate metabolism

- ATP + CoA + H+ + Itaconate => ADP + Phosphate + Itaconyl-CoA in the cytosol_0. Itaconate:CoA ligase (ADP-forming) (EC 6.2.1.5), encoded by ACZ81_RS09810 or ACZ81_RS09805.
Subsystem: C5-Branched dibasic acid metabolism

- H2O + GM1 <=> Galactose + GM2 in the cytosol_0. D Galactosyl N acetyl D galactosaminyl N acetylneuraminyl D galactosyl D glucosylceramide galactohydrolase (EC 3.2.1.23), encoded by ACZ81_RS01185.
- H2O + GM2 <=> N-Acetyl-D-chondrosamine + GM3 in the cytosol_0. N Acetyl D galactosaminyl N acetylneuraminyl D galactosyl D glucosylceramide N acetylhexosaminohydrolase (EC 3.2.1.52), encoded by ACZ81_RS08140 or ACZ81_RS14495.
Subsystem: Glycosphingolipid biosynthesis - ganglio series

- L-Glutamate + 3-Aminopropiononitrile <=> H2O + gamma-Glutamyl-3-aminopropiononitrile in the cytosol_0. gamma-Glutamyl-beta-aminopropiononitrile amidohydrolase (EC 2.3.2.2), encoded by ACZ81_RS11015 or ACZ81_RS01825 or ACZ81_RS02395.
- L-Glutamate + L-3-Cyanoalanine <=> H2O + gamma-Glutamyl-beta-cyanoalanine in the cytosol_0. (5-Glutamyl)-peptide:amino-acid 5-glutamyltransferase (EC 2.3.2.2), encoded by ACZ81_RS02395 or ACZ81_RS01825 or ACZ81_RS11015.
Subsystem: Cyanoamino acid metabolism

- H2O + Inositol 1-phosphate => Phosphate + L-Inositol in the cytosol_0. 1D myo Inositol 1 phosphate phosphohydrolase (EC 3.1.3.25), encoded by ACZ81_RS13565.
- H2O + Inositol 4-phosphate => Phosphate + L-Inositol in the cytosol_0. 1D myo Inositol 4 phosphate phosphohydrolase (EC 3.1.3.25), encoded by ACZ81_RS13565.
Subsystem: Inositol phosphate metabolism

- H2O + Lauroyl-CoA => CoA + H+ + ddca in the cytosol_0. lauroyl CoA hydrolase (EC 3.1.2.2), encoded by ACZ81_RS10170.
Subsystem: sporopollenin precursors biosynthesis

- H2O + Penam <=> Carboxylic acid + H+ + 6-Aminopenicillanate in the cytosol_0. Penicillin amidohydrolase (EC 3.5.1.11), encoded by ACZ81_RS08135.
- H2O + Penam <=> H+ + Penicilloic acid in the cytosol_0. Penicillin hydrolase (EC 3.5.2.6), encoded by ACZ81_RS18885.
Subsystem: Penicillin and cephalosporin biosynthesis

- Parapyruvate <=> 2 Pyruvate in the cytosol_0. 4 hydroxy 4 methyl 2 oxoglutarate pyruvate lyase pyruvate forming (EC 4.1.3.17), encoded by ACZ81_RS18075.
- 4-Carboxy-4-hydroxy-2-oxoadipate <=> Pyruvate + Oxaloacetate in the cytosol_0. 4 carboxy 4 hydroxy 2 oxoadipate oxaloacetate lyase pyruvate forming (EC 4.1.3.17), encoded by ACZ81_RS18075.
Subsystem: Benzoate degradation

- Pyruvate + L-Aspartate4-semialdehyde => 2 H2O + H+ + Dihydrodipicolinate in the cytosol_0. L Aspartate 4 semialdehyde hydro lyase adding pyruvate and cyclizing (EC 4.2.1.52), encoded by ACZ81_RS10760.
Subsystem: L-lysine biosynthesis I

- NADH + FMN + 2 H+ => NAD + FMNH2 in the cytosol_0. FMNH2:NAD+ oxidoreductase (EC 1.5.1.-, 1.5.1.29, 1.5.1.39), encoded by ACZ81_RS16585 or ACZ81_RS17435.
- NADPH + FMN + 2 H+ => NADP + FMNH2 in the cytosol_0. FMNH2:NADP+ oxidoreductase (EC 1.5.1.-, 1.5.1.29, 1.5.1.38), encoded by ACZ81_RS17435.
Subsystem: Butirosin and neomycin biosynthesis

- ATP + CoA + octanoate => PPi + AMP + H+ + Octanoyl-CoA in the cytosol_0. octanoyl CoA ligase (EC 6.2.1.3), encoded by ACZ81_RS12595 or ACZ81_RS11530 or ACZ81_RS03410.
Subsystem: octane oxidation

- H2O + Benzamide => NH3 + Benzoate in the cytosol_0. Acylamide aminohydrolase (EC 3.5.1.4), encoded by ACZ81_RS07900 or ACZ81_RS19175.
- H2O + 4-Nitrophenyl phosphate => Phosphate + PNP in the cytosol_0. 4-Nitrophenyl phosphate phosphohydrolase (EC 3.1.3.1, 3.1.3.2, 3.1.3.41), encoded by ACZ81_RS13675.
Subsystem: Aminobenzoate degradation

- NAD + 3alpha,7alpha,12alpha,24-Tetrahydroxy-5beta-cholestanoyl-CoA <=> NADH + H+ + 3alpha,7alpha,12alpha-Trihydroxy-5beta-24-oxocholestanoyl-CoA in the cytosol_0. 3alpha 7alpha 12alpha 24 tetrahydroxy 5beta cholestanoyl CoA NAD plus oxidoreductase (EC 1.1.1.35), encoded by ACZ81_RS06160.
- NAD + 3alpha,7alpha,24-Trihydroxy-5beta-cholestanoyl-CoA <=> NADH + H+ + 3alpha,7alpha-Dihydroxy-5beta-24-oxocholestanoyl-CoA in the cytosol_0. 3alpha 7alpha 24 trihydroxy 5beta cholestanoyl CoA NAD plus oxidoreductase (EC 1.1.1.35), encoded by ACZ81_RS06160.
Subsystem: Primary bile acid biosynthesis

- H2O + Leukotriene C4 <=> L-Glutamate + LTD4 in the cytosol_0. leukotriene C4 hydrolase (EC 2.3.2.2, 3.4.19.14), encoded by ACZ81_RS01825.
Subsystem: arachidonate metabolites biosynthesis

- D-Arginine + 2-Oxo acid <=> H+ + 2-Oxo-5-guanidinopentanoate + D-Amino acid in the cytosol_0. D-Arginine:2-oxoglutarate aminotransferase (EC 2.6.1.21), encoded by ACZ81_RS11185.
- D-Ornithine + 2-Oxo acid <=> H+ + 2-Oxo-5-aminovalerate + D-Amino acid in the cytosol_0. D-Ornithine:2-oxoglutarate aminotransferase (EC 2.6.1.21), encoded by ACZ81_RS11185.
Subsystem: D-Arginine and D-ornithine metabolism

- NADPH + Acrylyl-CoA <=> NADP + Propionyl-CoA in the cytosol_0. propanoyl CoA NADP plus 2 oxidoreductase (EC 1.3.1.-, 1.3.1.84), encoded by ACZ81_RS12215.
Subsystem: Carbon fixation pathways in prokaryotes

- NADP + L-Sorbosonate <=> NADPH + H+ + 2,5-diketo-D-gluconate in the cytosol_0. 2-dehydro-L-idonate:NADP+ 5-oxidoreductase (EC 1.1.1.346), encoded by ACZ81_RS06945 or ACZ81_RS05660.
Subsystem: ketogluconate metabolism

- O2 + H2O2 => 2 H+ + 2 O2- in the cytosol_0. Superoxide:superoxide oxidoreductase (EC 1.15.1.1), encoded by ACZ81_RS05890 or ACZ81_RS02695 or ACZ81_RS14985.
Subsystem: superoxide radicals degradation

- Malonyl-acyl-carrierprotein- => CO2 + Acetyl-ACP in the cytosol_0. malonyl acyl carrier protein carboxy lyase (EC 2.3.1.-, 2.3.1.41, 4.1.1.-), encoded by ACZ81_RS12335.
- Acetyl-CoA + a [BCCP dimer]-N6-carboxybiotinyl-L-lysine <=> Malonyl-CoA + a [BCCP dimer]-N6-biotinyl-L-lysine in the cytosol_0. rxn46671_c0 (EC 2.1.3.15), encoded by ACZ81_RS12285.
Subsystem: superpathway of fatty acid biosynthesis initiation (E. coli)

- H2O + H+ + Crotonyl-CoA <=> 3-Hydroxybutanoyl-CoA in the cytosol_0. rxn03874 (EC 4.2.1.119, 4.2.1.17, 4.2.1.55), encoded by ACZ81_RS14040.
Subsystem: unsaturated, even numbered fatty acid beta-oxidation

- H2O + beta-D-Glucosyl-2-coumarinate <=> D-Glucose + 2-Coumarinate in the cytosol_0. beta-D-Glucosyl-2-coumarinate glucohydrolase (EC 3.2.1.21), encoded by ACZ81_RS18575 or ACZ81_RS19780.
Subsystem: Phenylpropanoid biosynthesis

- L-Aspartate + Fumarate <=> Succinate + H+ + Iminoaspartate in the cytosol_0. L aspartate fumarate oxidoreductase deaminating (EC 1.4.3.16), encoded by ACZ81_RS13140.
Subsystem: NAD de novo biosynthesis IV (anaerobic)

- NADPH + H+ + 2-Aceto-2-hydroxybutanoate <=> NADP + 2,3-Dihydroxy-3-methylvalerate in the cytosol_0. ketol-acid reductoisomerase (2-Acetolactate) (EC 1.1.1.86), encoded by ACZ81_RS19620.
Subsystem: superpathway of branched chain amino acid biosynthesis

- 2 ATP + NH3 + H2CO3 => 2 ADP + Phosphate + 2 H+ + Carbamoylphosphate in the cytosol_0. rxn07456 (EC 6.3.4.16, 6.3.5.5), encoded by ACZ81_RS07090 or ACZ81_RS07085.
Subsystem: UREA CYCLE

- H2O + 3-Hydroxykynurenine <=> L-Alanine + H+ + 3-Hydroxyanthranilate in the cytosol_0. Kynureninase (EC 3.7.1.3), encoded by ACZ81_RS08290.
Subsystem: NAD de novo biosynthesis II (from tryptophan)

- Isopentenyldiphosphate + Farnesyldiphosphate => PPi + H+ + trans,trans,cis-Geranylgeranyl diphosphate in the cytosol_0. Farnesyl diphosphate Isopentenyl diphosphate farnesyl cistransferase (EC 2.5.1.-), encoded by ACZ81_RS04850.
Subsystem: rubber biosynthesis

- H2O + Dehydroalanine <=> NH3 + Pyruvate in the cytosol_0. 2-Aminoacrylate aminohydrolase (EC 4.3.1.17), encoded by ACZ81_RS10115.
Subsystem: alliin metabolism

- GDP-4-dehydro-D-rhamnose <=> GDP-4-keto-6-L-deoxygalactose in the cytosol_0. rxn04865 (EC 1.1.1.271, 5.-.-.-), encoded by ACZ81_RS17085.
Subsystem: colanic acid building blocks biosynthesis

- NAD + (2-Naphthyl)methanol <=> NADH + H+ + 2-Naphthaldehyde in the cytosol_0. 2 naphthylmethanol NAD plus oxidoreductase (EC 1.1.1.1), encoded by ACZ81_RS02770 or ACZ81_RS15785.
- NAD + 1-Naphthalenemethanol <=> NADH + H+ + 1-Naphthaldehyde in the cytosol_0. 1 hydroxymethylnaphthalene NAD plus oxidoreductase (EC 1.1.1.1), encoded by ACZ81_RS02770 or ACZ81_RS15785.
Subsystem: Naphthalene degradation

- Phosphoenolpyruvate + Glycerone <=> Pyruvate + Glycerone-phosphate in the cytosol_0. Phosphoenolpyruvate:glycerone phosphotransferase (EC 2.7.1.121), encoded by ACZ81_RS03710.
Subsystem: glycerol degradation V

- NADP + S-(Hydroxymethyl)glutathione <=> NADPH + H+ + S-Formylglutathione in the cytosol_0. S-(hydroxymethyl)glutathione:NADP+ oxidoreductase (EC 1.1.1.284), encoded by ACZ81_RS15075.
Subsystem: formaldehyde oxidation II (glutathione-dependent)

- NAD + 6-Phospho-D-gluconate => NADH + CO2 + D-Ribulose5-phosphate in the cytosol_0. rxn11040 (EC 1.1.1.343, 1.1.1.44), encoded by ACZ81_RS11705.
Subsystem: heterolactic fermentation

- S-Adenosyl-L-methionine + UroporphyrinogenIII <=> S-Adenosyl-homocysteine + H+ + Precorrin 1 in the cytosol_0. S-adenosyl-L-methionine:uroporphyrinogen-III C-methyltransferase (EC 2.1.1.107), encoded by ACZ81_RS02910 or ACZ81_RS00510 or ACZ81_RS03125.
- S-Adenosyl-L-methionine + Precorrin 1 <=> S-Adenosyl-homocysteine + Precorrin 2 in the cytosol_0. S-adenosyl-L-methionine:precorrin-1 C-methyltransferase (EC 2.1.1.107), encoded by ACZ81_RS02910 or ACZ81_RS00510 or ACZ81_RS03125.
Subsystem: adenosylcobalamin biosynthesis II (aerobic)

- O-Acetyl-L-serine + Selenide <=> Acetate + H+ + Selenocysteine in the cytosol_0. O3-Acetyl-L-serine acetate-lyase (adding hydrogen sulfide) (EC 2.5.1.47), encoded by ACZ81_RS05740 or ACZ81_RS10910.
Subsystem: superpathway of seleno-compound metabolism

- D-Lactate + Ubiquinone-8 => Pyruvate + Ubiquinol-8 in the cytosol_0. D-lactate dehydrogenase (EC 1.1.-.-, 1.1.2.4, 1.1.5.-), encoded by ACZ81_RS16060.
Subsystem: superpathway of methylglyoxal degradation

- H2O + 3-Ketolactose <=> beta-D-Glucose + 3-Keto-beta-D-galactose in the cytosol_0. 3-Ketolactose galactohydrolase (EC 3.2.1.23), encoded by ACZ81_RS01185.
Subsystem: lactose degradation II

- NAD + (Hydroxymethylphenyl)succinyl-CoA <=> NADH + H+ + Benzoylsuccinyl-CoA in the cytosol_0. (3S)-3-Hydroxyacyl-CoA:NAD+ oxidoreductase (EC 1.1.1.35), encoded by ACZ81_RS06160.
Subsystem: Toluene degradation

- 3 O2 + 6-(2-Amino-2-carboxyethyl)-7,8-dioxo-1,2,3,4,7,8-hexahydroquinoline- 2,4-dicarboxylate => 2 H2O + 2 H2O2 + H+ + Pyrroloquinoline-quinone in the cytosol_0. 6 2 Amino 2 carboxyethyl 7 8 dioxo 7 8 dihydroquinoline 2 4 dicarboxylate oxygen oxidoreductase cyclizing (EC 1.3.3.11), encoded by ACZ81_RS15935.
Subsystem: pyrroloquinoline quinone biosynthesis

- UDP-N-acetylglucosamine + Undecaprenylphosphate <=> UMP + Undecaprenyl diphospho N-acetyl-glucosamine in the cytosol_0. UDP N acetyl D glucosamine undecaprenyl phosphate N acetyl D glucosamine phosphotransferase (EC 2.7.8.33), encoded by ACZ81_RS04710.
Subsystem: enterobacterial common antigen biosynthesis

- ribose-5-phosphate + Aminofructose 6-phosphate <=> Sedoheptulose7-phosphate + Iminoerythrose 4-phosphate in the cytosol_0. sedoheptulose 7 phosphate D glyceraldehyde 3 phosphate glycolaldehydetransferase (EC 2.2.1.1), encoded by ACZ81_RS03935.
Subsystem: Biosynthesis of ansamycins

- NAD + Retinol <=> NADH + H+ + Retinal in the cytosol_0. Retinol:NAD+ oxidoreductase (EC 1.1.1.1, 1.1.1.105), encoded by ACZ81_RS02770 or ACZ81_RS15785.
Subsystem: Retinol metabolism

- ATP + CoA + ocdca => PPi + AMP + H+ + strcoa in the cytosol_0. acyl coenzyme A ligase (EC 6.2.1.3), encoded by ACZ81_RS03410 or ACZ81_RS12595 or ACZ81_RS11530.
- ATP + CoA + Myristic acid => PPi + AMP + H+ + Myristoyl-CoA in the cytosol_0. acyl coenzyme A ligase (EC 6.2.1.3), encoded by ACZ81_RS03410 or ACZ81_RS16200 or ACZ81_RS12595 or ACZ81_RS11530.
Subsystem: long-chain fatty acid activation

- Octanoyl-ACP + Apoprotein => H+ + ACP + Protein N6-(octanoyl)lysine in the cytosol_0. octanoyl-[acp]:protein N6-octanoyltransferase (EC 2.3.1.181), encoded by ACZ81_RS09285.
Subsystem: Lipoic acid metabolism

- H2O + Acrylamide => NH3 + Acrylate in the cytosol_0. AMID5 (EC 3.5.1.4), encoded by ACZ81_RS19175 or ACZ81_RS07900.
Subsystem: Styrene degradation

- CoA + Benzoyl acetyl-CoA <=> Acetyl-CoA + H+ + Benzoyl-CoA in the cytosol_0. rxn03796 (EC 2.3.1.-, 2.3.1.16), encoded by ACZ81_RS02645 or ACZ81_RS08655 or ACZ81_RS06155.
Subsystem: Ethylbenzene degradation

- S-Dihydroorotate + Ubiquinone-8 => Orotate + Ubiquinol-8 in the cytosol_0. S dihydroorotate quinone oxidoreductase (EC 1.3.3.1, 1.3.5.2), encoded by ACZ81_RS10255.
Subsystem: superpathway of histidine, purine, and pyrimidine biosynthesis

- ATP + Decanoate + ACP => PPi + AMP + H+ + Decanoyl-ACP in the cytosol_0. acyl-[acyl-carrier-protein] synthetase  (n-C10:0) (EC 6.2.1.20), encoded by ACZ81_RS08570.
Subsystem: 9-decynoate biosynthesis

- ATP + GDP => AMP + 2 H+ + Guanosine 3',5'-bis(diphosphate) in the cytosol_0. GDP diphosphokinase (EC 2.7.6.5), encoded by ACZ81_RS03560 or ACZ81_RS00545.
Subsystem: ppGpp biosynthesis

- ATP + CoA + Propionate => PPi + AMP + H+ + Propionyl-CoA in the cytosol_0. Propanoate:CoA ligase (AMP-forming) (EC 6.2.1.1, 6.2.1.17), encoded by ACZ81_RS16850 or ACZ81_RS07070.
Subsystem: beta-alanine biosynthesis II

- 2 H+ + 4-Amino-2-methyl-5-diphosphomethylpyrimidine + (2R,5Z)-4-methyl-5-[2-(phosphonatooxy)ethylidene]-2,5-dihydro-1,3-thiazole-2-carboxylate => CO2 + PPi + Thiamine phosphate in the cytosol_0. thiamin phosphate synthase (EC 2.5.1.3), encoded by ACZ81_RS00495.
Subsystem: thiamine diphosphate biosynthesis I (E. coli)

- 2 H2O + H+ + (2R,5Z)-4-methyl-5-[2-(phosphonatooxy)ethylidene]-2,5-dihydro-1,3-thiazole-2-carboxylate + C-terminal Gly-Gly residue => 1-deoxy-D-xylulose5-phosphate + Iminoglycine + C-terminal Gly-NH-CH(2)-C(O)SH residue in the cytosol_0. thiazole synthase (EC 2.8.1.10), encoded by ACZ81_RS00480.
Subsystem: thiazole biosynthesis II (aerobic bacteria)

- 2 GTP + bis(molybdenum cofactor) <=> 2 PPi + bis(guanylyl molybdopterin) cofactor in the cytosol_0. rxn44539_c0 (EC 2.7.7.77), encoded by ACZ81_RS08460.
Subsystem: bis(guanylyl molybdenum cofactor) biosynthesis

- H2O2 + 2-Oxo-6-aminocaproate => H2O + CO2 + 5-Aminopentanoate in the cytosol_0. RXN-8243, encoded by unknown gene.
Subsystem: L-lysine degradation VII

- L-Glutamate + 2-Oxo-3-hydroxy-4-phosphobutanoate <=> 2-Oxoglutarate + 4-(Phosphonooxy)-L-threonine in the cytosol_0. 3PHP transaminase (EC 2.6.1.52), encoded by ACZ81_RS10685.
- NAD + 4-(Phosphonooxy)-L-threonine => NADH + CO2 + 3-Amino-2-oxopropyl phosphate in the cytosol_0. RXN-13179 (EC 1.1.1.262), encoded by ACZ81_RS03495.
Subsystem: superpathway of pyridoxal 5'-phosphate biosynthesis and salvage

- NADPH + S-Adenosyl-L-methionine + L-Tyrosine <=> NADP + L-Methionine + p-Cresol + 5'-Deoxyadenosine + Iminoglycine in the cytosol_0. rxn42709_c0 (EC 4.1.99.19), encoded by ACZ81_RS00475.
Subsystem: thiazole biosynthesis I (facultative anaerobic bacteria)

- GTP + Mo-molybdopterin <=> PPi + MGD in the cytosol_0. MobA (EC 2.7.7.77), encoded by ACZ81_RS08460.
Subsystem: guanylyl molybdenum cofactor biosynthesis

- NAD + CoA + Pyruvate => NADH + CO2 + Acetyl-CoA in the cytosol_0. pyruvate:NAD+ 2-oxidoreductase (CoA-acetylating) (EC 1.2.1.-, 1.2.1.M10, 1.2.4.1), encoded by ACZ81_RS14645 or ACZ81_RS14650 or ACZ81_RS14655.
Subsystem: pyruvate fermentation to acetate and lactate I

- NADPH + O-[S-3-oxo-(5Z-dodecenoylpantetheine)-4'-phosphoryl]-L-serine residue <=> NADP + O-[S-(3R)-hydroxy-(5Z)-dodecenoylpantetheine-4'-phosphoryl]-L-serine residue in the cytosol_0. RXN0-2142 (EC 1.1.1.100), encoded by ACZ81_RS08565.
- O-[S-(3R)-hydroxy-(5Z)-dodecenoylpantetheine-4'-phosphoryl]-L-serine residue => H2O + H+ + O-[S-(2E,5Z-dodecadienoylpantetheine)-4'-phosphoryl]-L-serine residue in the cytosol_0. RXN0-2144 (EC 4.2.1.59), encoded by ACZ81_RS04880 or ACZ81_RS10285.
Subsystem: superpathway of unsaturated fatty acids biosynthesis (E. coli)

- D-glucuronic acid <=> (2S,3S,4S)-2,3,4,6-tetrahydroxy-5-oxohexanoate in the cytosol_0. D glucuronate isomerase (EC 5.3.1.12), encoded by ACZ81_RS11880.
Subsystem: superpathway of hexuronide and hexuronate degradation

- H2O + Oxaloacetate + Propionyl-CoA => CoA + H+ + (1S,2S)-2-hydroxy-1-methylpropane-1,2,3-tricarboxylate in the cytosol_0. 2 methylcitrate synthase (EC 2.3.3.5), encoded by ACZ81_RS15295.
- (1S,2S)-2-hydroxy-1-methylpropane-1,2,3-tricarboxylate <=> H2O + (1E)-1-methylprop-1-ene-1,2,3-tricarboxylate in the cytosol_0. 2 methylcitrate dehydratase 2 methyl trans aconitate forming (EC 4.2.1.117), encoded by ACZ81_RS15300.
Subsystem: 2-methylcitrate cycle II

- Phosphate + Oxaloacetate <=> Phosphoenolpyruvate + H2CO3 in the cytosol_0. phosphate oxaloacetate carboxy lyase phosphorylating (EC 4.1.1.31), encoded by ACZ81_RS16725.
Subsystem: mixed acid fermentation

- ADP + Phosphate + H+ + Carboxybiotin BCCP => ATP + H2CO3 + BCCP dimers in the cytosol_0. biotin carboxyl carrier protein carbon dioxide ligase ADP forming (EC 6.3.4.14), encoded by ACZ81_RS19120.
Subsystem: 3-hydroxypropanoate cycle

- H+ + Nonaprenyl-4-hydroxybenzoate => CO2 + 2-nonaprenylphenol in the cytosol_0. Phenylacrylic acid decarboxylase (EC 4.1.1.-, 4.1.1.98), encoded by ACZ81_RS17430.
- S-Adenosyl-L-methionine + 2-nonaprenyl-6-hydroxyphenol <=> S-Adenosyl-homocysteine + H+ + 2-methoxy-6-(all-trans-nonaprenyl)phenol in the cytosol_0. RXN-9240 (EC 2.1.1.222), encoded by ACZ81_RS18250 or ACZ81_RS10695.
Subsystem: ubiquinol-9 biosynthesis (prokaryotic)

- 3-phosphoadenylylsulfate + Red-Thioredoxin => Adenosine 3-5-bisphosphate + H+ + Sulfite + Ox-Thioredoxin in the cytosol_0. PAPS reductase thioredoxin dependent (EC 1.8.4.8), encoded by ACZ81_RS16280.
Subsystem: superpathway of L-methionine biosynthesis (by sulfhydrylation)

- 4-Hydroxybenzoate + Farnesylfarnesylgeraniol => PPi + 3-Octaprenyl-4-hydroxybenzoate (5 repeating units) in the cytosol_0. Hydroxybenzoate octaprenyltransferase, mitochondrial (EC 2.5.1.39), encoded by ACZ81_RS00340.
Subsystem: superpathway of ubiquinol-6 biosynthesis (eukaryotic)

- 4-Hydroxybenzoate + all-trans-Heptaprenyl diphosphate => PPi + H+ + 3-[(2E,6E,10E,14E,18E,22E)-3,7,11,15,19,23,27-heptamethyloctacosa-2,6,10,14,18,22,26-heptaen-1-yl]-4-hydroxybenzoate in the cytosol_0. RXN-9222 (EC 2.5.1.39), encoded by ACZ81_RS00340.
- S-Adenosyl-L-methionine + 2-heptaprenyl-6-hydroxyphenol <=> S-Adenosyl-homocysteine + H+ + 2-[(2E,6E,10E,14E,18E,22E)-3,7,11,15,19,23,27-heptamethyloctacosa-2,6,10,14,18,22,26-heptaen-1-yl]-6-methoxyphenol in the cytosol_0. RXN-9225 (EC 2.1.1.222), encoded by ACZ81_RS10695 or ACZ81_RS18250.
Subsystem: ubiquinol-7 biosynthesis (prokaryotic)

- S-Adenosyl-L-methionine + 2-decaprenyl-6-hydroxyphenol <=> S-Adenosyl-homocysteine + H+ + 2-[(2E,6E,10E,14E,18E,22E,26E,30E,34E)-3,7,11,15,19,23,27,31,35,39-decamethyltetraconta-2,6,10,14,18,22,26,30,34,38-decaen-1-yl]-6-methoxyphenol in the cytosol_0. RXN-9233 (EC 2.1.1.222), encoded by ACZ81_RS10695 or ACZ81_RS18250.
- 4-Hydroxybenzoate + (2E,6E,10E,14E,18E,22E,26E,30E,34E)-3,7,11,15,19,23,27,31,35,39-decamethyltetraconta-2,6,10,14,18,22,26,30,34,38-decaen-1-yl diphosphate => PPi + H+ + 3-[(2E,6E,10E,14E,18E,22E,26E,30E,34E)-3,7,11,15,19,23,27,31,35,39-decamethyltetraconta-2,6,10,14,18,22,26,30,34,38-decaen-1-yl]-4-hydroxybenzoate in the cytosol_0. 4-hydroxybenzoate decaprenyltransferase (EC 2.5.1.39), encoded by ACZ81_RS00340.
Subsystem: ubiquinol-10 biosynthesis (prokaryotic)

- S-Adenosyl-L-methionine + DMKH2-4 <=> S-Adenosyl-homocysteine + H+ + MKH2-4 in the cytosol_0. rxn40594_c0 (EC 2.1.1.163), encoded by ACZ81_RS17515.
Subsystem: menaquinol-4 biosynthesis I

- S-Adenosyl-L-methionine + 2-[(2E,6E,10E,14E,18E)-3,7,11,15,19,23-hexamethyltetracosa-2,6,10,14,18,22-hexaen-1-yl]naphthalene-1,4-diol => S-Adenosyl-homocysteine + H+ + Menaquinol6 in the cytosol_0. RXN-9220 (EC 2.1.1.163), encoded by ACZ81_RS17515.
Subsystem: menaquinol-6 biosynthesis

- S-Adenosyl-L-methionine + 2-[(2E,6E,10E,14E,18E,22E,26E,30E,34E)-3,7,11,15,19,23,27,31,35,39-decamethyltetraconta-2,6,10,14,18,22,26,30,34,38-decaen-1-yl]naphthalene-1,4-diol => S-Adenosyl-homocysteine + H+ + 2-[(2E,6E,10E,14E,18E,22E,26E,30E,34E)-3,7,11,15,19,23,27,31,35,39-decamethyltetraconta-2,6,10,14,18,22,26,30,34,38-decaen-1-yl]-3-methylnaphthalene-1,4-diol in the cytosol_0. RXN-9361 (EC 2.1.1.163), encoded by ACZ81_RS17515.
Subsystem: menaquinol-10 biosynthesis

- H2O + 1-Hydroxy-2-methyl-2-butenyl 4-diphosphate + Oxidized-flavodoxins <=> 2 H+ + 2-C-methyl-D-erythritol2-4-cyclodiphosphate + Reduced-flavodoxins in the cytosol_0. rxn43581_c0 (EC 1.17.7.3), encoded by ACZ81_RS13475.
Subsystem: methylerythritol phosphate pathway I

- Octanoyl-ACP + Gcv-H <=> H+ + ACP + N(6)-octanoyl-L-lysine residue in the cytosol_0. octanoyl:GcvH transferase (EC 2.3.1.181), encoded by ACZ81_RS09285.
Subsystem: lipoate biosynthesis and incorporation III (Bacillus)

- O2 + 4 Mn2+ + 4 H+ <=> 2 H2O + 4 MANGANESE (III) ION in the cytosol_0. manganoxidase (EC 1.11.1.13, 1.16.3.-, 2.4.1.25), encoded by ACZ81_RS11720.
Subsystem: manganese oxidation II

- H2O + ethylphosphate <=> Phosphate + Ethanol in the cytosol_0. RXN-8748 (EC 3.1.3.1), encoded by ACZ81_RS13675.
Subsystem: diethylphosphate degradation

- H+ + NAD + 2 Fe2+ <=> 2 fe3 + NADH in the cytosol_0. Fe2 plus NAD plus oxidoreductase (EC 1.16.1.7), encoded by unknown gene.
Subsystem: iron reduction and absorption

- kdo2-lipid a + ADP-L-glycero-D-manno-heptose + 3 H+ => ADP + heptosyl-kdo2-lipidA in the cytosol_0. heptosyltransferase I (LPS core synthesis) (EC 2.4.-.-), encoded by unknown gene.
- heptosyl-kdo2-lipidA + ADP-L-glycero-D-manno-heptose => ADP + heptosyl-heptosyl-kdo2-lipidA in the cytosol_0. heptosyltransferase II (LPS core synthesis) (EC 2.-.-.-), encoded by unknown gene.
Subsystem: Lipid A-core biosynthesis (E. coli K-12)